Exchange and demand reactions in an organism or community that the file does not name
Subsystem of SRR22360833_bin.13 (ParkinsonLab/Chicken_microbiome), a genome-scale metabolic model of an organism or community that the file does not name. It holds 132 reactions.

Boundary reactions, extracellular space, both ways: Phosphate; L-Glutamate; Zn2+; L-Lysine; Sulfate; L-Arginine; Choline; L-Leucine; Galactose; L-Histidine; L-Proline; Co2+; Xylose; L-Valine; L-Threonine; L-Arabinose; Thiamin; L-Isoleucine; fe3; Na+; L-Alanine; L-Methionine; Riboflavin; L-Cysteine; L-Asparagine; Ca2+; Cu2+; Fe2+; Glycine; K+; L-Serine; D-Mannose; Stachyose; Maltotridecaose-e0; Maltooctaose-e0; Maltohexaose-e0; Maltoundecaose-e0; Cellulose-e0; Urea; Mg; Cl-; Mn2+; L-Tryptophan; L-Phenylalanine; L-Tyrosine; Myristic acid; Palmitate; Pyridoxol; PAN; Neu5Ac.
Boundary reactions, extracellular space, leaves the system: D-Glucose; Heme; L-Aspartate; L-Glutamine; Ornithine; D-Ribose; Putrescine; Maltose; Ni2+; Spermidine; H2S2O3; H+; Uracil; Cytidine; Guanosine; Inosine; Adenosine; Cd2+; D-Fructose; GLUM; L-Inositol; LACT; Amylotriose; Molybdate; L-Rhamnose; Xanthosine; Allantoin; L-Fucose; Deoxyguanosine; Hg2+; Maltotetraose; Pb; D-Arabinose; Maltoheptaose; TRHL; Maltodextrin; Benzoate; GABA; D-Mannitol; beta-Lactose; Lacto-N-biose; H2O; Cholate; (5beta,7alpha,12alpha)-7,12-dihydroxy-3-oxocholan-24-oate; NH3; CO2; O2; 5-Methylthio-D-ribose; Acetate; Propionate; (R)-1,2-Propanediol; 1,2-Propanediol; Acetaldehyde; HCN; DMSO; Methyl sulfide; Ethanol; Formaldehyde; D-Glyceraldehyde; H2O2; H2S; H2; indol; Nitrous oxide; NO; Propanal; (CH3)3NO; MTTL; Methane; CO; Methanol; N2; hn; n-Butanol; Acetone; 1,3-Propanediol; Citrate; GTP; Cytosine; XAN.
Boundary reactions, cytosol, leaves the system: p-Cresol; Biomass.